One subsystem of EMBL GEMs Carnobacterium maltaromaticum LMA28, a genome-scale metabolic model of Carnobacterium maltaromaticum LMA28: 67 reactions and 61 genes.
The model file names no subsystems; reactions are grouped by the subsystem or pathway that their identifiers have in BiGG, VMH, KEGG or MetaCyc, so a group may be only a fragment of its pathway.

reaction | equation | compartment | EC | gene rule | PMID
Arbutin 6-phosphate glucohydrolase | Arbutin 6-phosphate + H2O => D-Glucose 6-phosphate + Hydroquinone | cytosol | 3.2.1.86 | QOS94_RS05515 or WP_015077456.1 | -
Phosphoglucomutase | D-Glucose 1-phosphate <=> D-Glucose 6-phosphate | cytosol | 5.4.2.5 | WP_015075547.1 or WP_015077928.1 | -
Alpha,alpha-trehalose-phosphate synthase (UDP-forming) | D-Glucose 6-phosphate + UDPglucose => H+ + Alpha,alpha'-Trehalose 6-phosphate + UDP | cytosol | 2.4.1.15 | - | -
Trehalose-6-phosphate hydrolase | H2O + Alpha,alpha'-Trehalose 6-phosphate => D-Glucose 6-phosphate + D-Glucose | cytosol | 3.2.1.93 | WP_015077039.1 or treC | -
N-acetylmuramate 6-phosphate hydrolase | N-acetylmuramate 6-phosphate + H2O => N-Acetyl-D-glucosamine 6-phosphate + D-Lactate | cytosol | 4.2.1.126 | WP_016356324.1 | -
N-acetylglucosamine-6-phosphate deacetylase | N-Acetyl-D-glucosamine 6-phosphate + H2O => Acetate + D-Glucosamine 6-phosphate | cytosol | 3.5.1.25 | nagA or WP_015075406.1 | -
Glucosamine-6-phosphate deaminase | D-Glucosamine 6-phosphate + H2O => D-Fructose 6-phosphate + Ammonium | cytosol | 3.5.99.6 | WP_015077019.1 or WP_015077213.1 | -
D-fructose 6-phosphate phosphatase | D-Fructose 6-phosphate + H2O => D-Fructose + Phosphate | cytosol | - | WP_015075234.1 or WP_015076209.1 | -
Hexokinase (D-fructose:ATP) | ATP + D-Fructose => ADP + D-Fructose 6-phosphate + H+ | cytosol | 2.7.1.4 | WP_010051189.1 | -
Mannitol-1-phosphate 5-dehydrogenase | D-Mannitol 1-phosphate + NAD+ <=> D-Fructose 6-phosphate + H+ + NADH | cytosol | 1.1.1.17 | WP_016356456.1 | -
Mannose-6-phosphate isomerase | D-Mannose 6-phosphate <=> D-Fructose 6-phosphate | cytosol | 5.3.1.8 | WP_015075681.1 | -
N-acetylmannosamine 6-phosphate epimerase | N-Acetyl-D-mannosamine 6-phosphate <=> N-Acetyl-D-glucosamine 6-phosphate | cytosol | 5.1.3.9 | - | -
Adenosine hydrolase | Adenosine + H2O => Adenine + D-Ribose | cytosol | 3.2.2.8 | WP_015076088.1 | -
Ribokinase | ATP + D-Ribose => ADP + H+ + Alpha-D-Ribose 5-phosphate | cytosol | 2.7.1.15 | WP_015077336.1 | -
Phosphopentomutase | Alpha-D-Ribose 1-phosphate <=> Alpha-D-Ribose 5-phosphate | cytosol | 5.4.2, 5.4.2.2, 5.4.2.7 | WP_015076244.1 | -
Ribose 5-phosphate phosphatase | H2O + Alpha-D-Ribose 5-phosphate => Phosphate + D-Ribose | cytosol | - | WP_015075234.1 or WP_015076209.1 | -
Alcohol dehydrogenase (glycerol) | D-Glyceraldehyde + H+ + NADH <=> Glycerol + NAD+ | cytosol | 1.1.1.72 | WP_015075387.1 | -
Glycerol dehydrogenase | Glycerol + NAD+ => Dihydroxyacetone + H+ + NADH | cytosol | 1.1.1.6 | WP_015075339.1 or QOS94_RS15530 | -
Glycerol kinase | ATP + Glycerol => ADP + Glycerol 3-phosphate + H+ | cytosol | 2.7.1.30 | WP_010050233.1 or glpK | -
Glycerol-3-phosphatase | Glycerol 3-phosphate + H2O => Glycerol + Phosphate | cytosol | 3.1.3.21 | WP_015075234.1 or WP_015076209.1 | -
Allantoate amidohydrolase | Allantoate + 2 H+ + 2 H2O => CO2 + 2 Ammonium + (-)-Ureidoglycolate | cytosol | 3.5.3.9 | allC | -
N-acetyl-D-mannosamine kinase | N-Acetyl-D-mannosamine + ATP => N-Acetyl-D-mannosamine 6-phosphate + ADP + H+ | cytosol | 2.7.1.60 | hprK | -
L-fucose isomerase | D Arabinose <=> D-Ribulose | cytosol | 5.3.1.3 | mutS | -
Arginine deiminase | L-Arginine + H2O => L-Citrulline + Ammonium | cytosol | 3.5.3.6 | WP_010054411.1 | -
L-ascorbate 6-phosphate lactonase | L-ascorbate-6-phosphate + H2O => 3-keto-L-gulonate-6-phosphate + H+ | cytosol | 3.1.1.- | WP_010054143.1 | -
3-keto-L-gulonate 6-phosphate decarboxylase | 3-keto-L-gulonate-6-phosphate + H+ => CO2 + L-Xylulose 5-phosphate | cytosol | 4.1.1.85 | WP_015076162.1 | -
L-xylulose 5-phosphate 3-epimerase | L-Xylulose 5-phosphate => L-Ribulose 5-phosphate | cytosol | 5.1.3.22 | WP_015076163.1 or WP_015076164.1 | -
L-ribulose-phosphate 4-epimerase | L-Ribulose 5-phosphate <=> D-Xylulose 5-phosphate | cytosol | 5.1.3.4 | WP_015076164.1 | -
6-phospho-beta-glucosidase | H2O + 6pgg c => D-Glucose 6-phosphate + D-Glucose | cytosol | - | QOS94_RS05515 or WP_015077456.1 | -
3,5-cyclic-nucleotide phosphodiesterase | H2O + Cyclic diguanosine monophosphate => H+ + 5-Phosphoguanylyl(3->5)guanosine | cytosol | - | QOS94_RS12775 or WP_015075664.1 or QOS94_RS08830 or WP_080639166.1 | -
Cytidine hydrolase | Cytidine + H2O => Cytosine + D-Ribose | cytosol | 3.2.2.8 | WP_015076088.1 | -
Deoxyribokinase | ATP + Deoxyribose => 2-Deoxy-D-ribose 5-phosphate + ADP + H+ | cytosol | 2.7.1.15 | WP_015077336.1 | -
Deoxyribose-phosphate aldolase | 2-Deoxy-D-ribose 5-phosphate => Acetaldehyde + Glyceraldehyde 3-phosphate | cytosol | 4.1.2.4 | deoC | -
Tagatose-bisphosphate aldolase | D-Tagatose 1,6-biphosphate <=> Dihydroxyacetone phosphate + Glyceraldehyde 3-phosphate | cytosol | 4.1.2.40 | WP_015077013.1 | -
Phosphopentomutase 2 (deoxyribose) | 2-Deoxy-D-ribose 1-phosphate <=> 2-Deoxy-D-ribose 5-phosphate | cytosol | 5.4.2.7 | WP_015076244.1 | -
Beta-fructofuranosidase | H2O + Sucrose 6-phosphate => D-Fructose + D-Glucose 6-phosphate | cytosol | 3.2.1.26 | WP_015077870.1 | -
Fructose-1-phosphate kinase | ATP + D-Fructose 1-phosphate => ADP + D-Fructose 1,6-bisphosphate + H+ | cytosol | 2.7.1.56 | WP_010052997.1 | -
A-galactosidase (melibiose) | H2O + Melibiose => D-Galactose + D-Glucose | cytosol | 3.2.1.22 | QOS94_RS04595 | -
Galactokinase | ATP + D-Galactose <=> ADP + Alpha-D-Galactose 1-phosphate + H+ | cytosol | 2.7.1.6 | - | -
UDPglucose--hexose-1-phosphate uridylyltransferase | Alpha-D-Galactose 1-phosphate + UDPglucose <=> D-Glucose 1-phosphate + UDPgalactose | cytosol | 2.7.7.12 | - | -
UDPglucose 4-epimerase | UDPglucose <=> UDPgalactose | cytosol | 5.1.3.2 | QOS94_RS00070 or WP_015077238.1 or WP_015077288.1 | -
Gluconokinase | ATP + D-Gluconate => 6-Phospho-D-gluconate + ADP + H+ | cytosol | 2.7.1.12 | gntK | -
Hydroxypyruvate reductase (NADH) | H+ + Hydroxypyruvate + NADH => (R)-Glycerate + NAD+ | cytosol | 1.1.1.81 | QOS94_RS00200 or WP_015075491.1 | -
Ketoinositol reductase | Myo-Inositol + NADP+ <=> H+ + NADPH + 2-Inosose | cytosol | - | WP_010053185.1 or WP_015076873.1 | -
B-galactosidase | H2O + Lactose => D-Galactose + D-Glucose | cytosol | 3.2.1.23 | WP_015075420.1 | -
B-galactosidase | H2O + Lactose => D-Galactose + D-Glucose | periplasm | 3.2.1.23 | WP_015075420.1 | -
Lactaldehyde dehydrogenase | H2O + L-Lactaldehyde + NAD+ => 2 H+ + L-Lactate + NADH | cytosol | 1.2.1.22 | WP_015075387.1 | -
2-O-alpha-mannosyl-6-phosphate-D-glycerate hydrolase | H2O + 2(alpha-D-Mannosyl-6-phosphate)-D-glycerate => (R)-Glycerate + D-Mannose 6-phosphate | cytosol | 3.2.1.170 | WP_015077532.1 | -
Mannose 6-phosphate phosphatase | H2O + D-Mannose 6-phosphate => D-Mannose + Phosphate | cytosol | - | WP_015075234.1 or WP_015076209.1 | -
Hexokinase (D-mannose:ATP) | ATP + D-Mannose => ADP + H+ + D-Mannose 6-phosphate | cytosol | 2.7.1.7 | - | -
Phosphomannomutase | D-Mannose 1-phosphate <=> D-Mannose 6-phosphate | cytosol | 5.4.2.8 | WP_015077184.1 | -
Methylisocitrate lyase | Methylisocitrate <=> Pyruvate + Succinate | cytosol | 4.1.3.30 | - | -
Maltodextrin glucosidase (maltoheptaose) | H2O + Maltoheptaose => D-Glucose + Maltohexaose | cytosol | 3.2.1.20 | WP_015077039.1 or QOS94_RS04595 | -
Maltodextrin glucosidase (maltohexaose) | H2O + Maltohexaose => D-Glucose + Maltopentaose | cytosol | 3.2.1.20 | WP_015077039.1 or QOS94_RS04595 | -
Maltodextrin glucosidase (maltopentaose) | H2O + Maltopentaose => D-Glucose + Maltotetraose | cytosol | 3.2.1.74 | WP_015077039.1 or QOS94_RS04595 | -
Maltodextrin glucosidase (maltotetraose) | H2O + Maltotetraose => D-Glucose + Maltotriose | cytosol | - | WP_015077039.1 or QOS94_RS04595 | -
Maltodextrin glucosidase (maltotriose) | H2O + Maltotriose => D-Glucose + Maltose | cytosol | 3.2.1.20 | WP_015077039.1 or QOS94_RS04595 | -
2-Oxobutanoate formate lyase | 2-Oxobutanoate + CoA => Formate + Propanoyl-CoA | cytosol | 2.3.1.54 | pflB or (pflA and pflB) | -
2-methylcitrate synthase | H2O + Oxaloacetate + Propanoyl-CoA => 2-Methylcitrate + CoA + H+ | cytosol | 2.3.3.5 | QOS94_RS07905 | -
Phosphate acetyltransferase | Phosphate + Propanoyl-CoA => CoA + Propanoyl phosphate | cytosol | 2.3.1.8 | WP_051120419.1 | -
Propionate kinase | ADP + Propanoyl phosphate <=> ATP + Propionate (n-C3:0) | cytosol | 2.7.2.15 | WP_015076091.1 | -
Acetate-CoA ligase (ADP-forming) | ATP + CoA + Propionate (n-C3:0) => ADP + Phosphate + Propanoyl-CoA | cytosol | 6.2.1.13 | - | -
Phosphofructokinase | ATP + D-Tagatose 6-phosphate => ADP + H+ + D-Tagatose 1,6-biphosphate | cytosol | 2.7.1.56 | pfkA or WP_010054704.1 | -
Phosphoglycolate phosphatase | 2-Phosphoglycolate + H2O => Glycolate + Phosphate | cytosol | 3.1.3.18 | ppaX or WP_015075337.1 or WP_015077928.1 | -
Sucrose hydrolyzing enzyme | H2O + Sucrose => D-Fructose + D-Glucose | cytosol | 3.2.1.48 | WP_015077039.1 or WP_015077870.1 | -
Uridine hydrolase | H2O + Uridine => D-Ribose + Uracil | cytosol | 3.2.2.3 | WP_015076088.1 | -
3-methyl-2-oxobutanoate dehydrogenase (ferredoxin) | 3-Methyl-2-oxobutanoate + CoA + Ferredoxin (oxidized form 4:2) <=> CO2 + H+ + Isobutyryl-CoA + Ferredoxin (reduced form 4:2) | cytosol | - | - | -

Genes: QOS94_RS05515, WP_015077456.1, WP_016356324.1, WP_015076088.1, nagA, WP_015075406.1, WP_015075387.1, allC, hprK, mutS, WP_010054411.1, WP_010054143.1, QOS94_RS12775, WP_015075664.1, QOS94_RS08830, WP_080639166.1, WP_015077336.1, deoC, WP_015075234.1, WP_015076209.1, WP_015077870.1, WP_010052997.1, WP_015077019.1, WP_015077213.1, QOS94_RS04595, WP_015075339.1, QOS94_RS15530, WP_010050233.1, glpK, gntK, WP_010051189.1, QOS94_RS00200, WP_015075491.1, WP_010053185.1, WP_015076873.1, WP_015076162.1, WP_015075420.1, WP_016356456.1, WP_015075681.1, WP_015077532.1, QOS94_RS07905, WP_015077039.1, pflB, pflA, pfkA, WP_010054704.1, ppaX, WP_015075337.1, WP_015077928.1, WP_015075547.1, WP_015077184.1, WP_015076091.1, WP_015076244.1, WP_051120419.1, WP_015076164.1, WP_015077013.1, treC, QOS94_RS00070, WP_015077238.1, WP_015077288.1, WP_015076163.1

Subsystem: Alternate Carbon Metabolism